Degradation of aromatic compounds - Ruania halotolerans
KEGG pathway rhal01220
Organism: Ruania halotolerans (Prokaryotes > Bacteria > Actinomycetota > Ruania)
Derived from the reference map by orthology, which does not show that the pathway is active here.
Class: Pathway map

Microorganisms are known to be capable of degrading diverse chemical substances including man-made chemicals in the environment that are mostly aromatic compounds. This diagram illustrates combination patterns of reaction modules for biodegradation of aromatic compounds, consisting of three main types of ring dihydroxylation modules, followed by meta- or ortho-cleavage modules, together with an optional preprocessing module for converting methyl group to carboxyl group on the aromatic ring.

## Reactions
Catechol => 2-Hydroxymuconate semialdehyde. Catechol + Oxygen <=> 2-Hydroxymuconate semialdehyde (R00816, EC 1.13.11.2). Catalysed by catechol 2,3-dioxygenase: LQF10_17330.
4-Methylcatechol => 2-Hydroxy-5-methyl-cis,cis-muconic semialdehyde. 4-Methylcatechol + Oxygen <=> 2-Hydroxy-5-methyl-cis,cis-muconic semialdehyde (R05295, EC 1.13.11.2). Catalysed by catechol 2,3-dioxygenase: LQF10_17330.
trans-Cinnamate => cis-3-(3-Carboxyethenyl)-3,5-cyclohexadiene-1,2-diol. trans-Cinnamate + Oxygen + NADH + H+ <=> cis-3-(3-Carboxyethenyl)-3,5-cyclohexadiene-1,2-diol + NAD+ (R06783, EC 1.14.12.19). Catalysed by 3-phenylpropionate/trans-cinnamate dioxygenase ferredoxin component: LQF10_11195.
2,3-Dihydroxytoluene => 2-Hydroxy-6-keto-2,4-heptadienoate. 2,3-Dihydroxytoluene + Oxygen <=> 2-Hydroxy-6-keto-2,4-heptadienoate (R04089, EC 1.13.11.2). Catalysed by catechol 2,3-dioxygenase: LQF10_17330.
epsilon-Caprolactone => 6-Hydroxyhexanoic acid. epsilon-Caprolactone + H2O <=> 6-Hydroxyhexanoic acid (R03751, EC 3.1.1.17). Catalysed by gluconolactonase: LQF10_02680.
6-Hydroxyhexanoic acid => Adipate semialdehyde. 6-Hydroxyhexanoic acid + NADP+ <=> Adipate semialdehyde + NADPH + H+ (R05231, EC 1.1.1.2). Catalysed by alcohol dehydrogenase (NADP+): LQF10_16360.
Adipate semialdehyde => Adipate. Adipate semialdehyde + NADP+ + H2O <=> Adipate + NADPH + H+ (R05099, EC 1.2.1.4). Catalysed by NADP-dependent aldehyde dehydrogenase: LQF10_17490.
3-Vinylcatechol => 2-Hydroxy-6-oxoocta-2,4,7-trienoate. 3-Vinylcatechol + Oxygen <=> 2-Hydroxy-6-oxoocta-2,4,7-trienoate (R05404, EC 1.13.11.2). Catalysed by catechol 2,3-dioxygenase: LQF10_17330.
Phenylpropanoate => cis-3-(Carboxy-ethyl)-3,5-cyclo-hexadiene-1,2-diol. Phenylpropanoate + Oxygen + NADH + H+ <=> cis-3-(Carboxy-ethyl)-3,5-cyclo-hexadiene-1,2-diol + NAD+ (R06782, EC 1.14.12.19). Catalysed by 3-phenylpropionate/trans-cinnamate dioxygenase ferredoxin component: LQF10_11195.
